SRR9205688.asm1 (Gibbons-Lab/2021_microbiome_course_data): Transport
Organism: an organism or community that the file does not name
106 reactions and 55 genes.
The model file names no subsystems; reactions are grouped by the subsystem or pathway that their identifiers have in BiGG, VMH, KEGG or MetaCyc, so a group may be only a fragment of its pathway.

reaction | equation | compartment | EC | gene rule | PMID
3MBAt6: 3 methylbutanoic acid transport H symport | 3 methylbutanoic acid [cytosol] + H+ [cytosol] <=> 3 methylbutanoic acid [extracellular space] + H+ [extracellular space] | several | - | - | -
4HPRO_LT_Et: Trans-4-Hydroxy-L-proline transport (transport mechanism unknown - evidence from biolog data) | Trans 4 Hydroxy L proline [extracellular space] <=> Trans 4 Hydroxy L proline [cytosol] | several | - | - | -
ACGApts: N-Acetyl-D-glucosamine transport via PEP:Pyr PTS | N-Acetyl-D-glucosamine [extracellular space] + Phosphoenolpyruvate [cytosol] => N-Acetyl-D-glucosamine 6-phosphate [cytosol] + Pyruvate [cytosol] | several | - | k141_59_62 | -
GALpts: Galactose transport via PTS | D-Galactose [extracellular space] + Phosphoenolpyruvate [cytosol] <=> D-Galactose 6-phosphate [cytosol] + Pyruvate [cytosol] | several | - | k141_59_62 | -
ALAabc: L-alanine transport via ABC system | L-Alanine [extracellular space] + ATP [cytosol] + H2O [cytosol] => ADP [cytosol] + L-Alanine [cytosol] + H+ [cytosol] + Phosphate [cytosol] | several | - | k141_23_493 or k141_25_19 or k141_58_131 | -
ARBT6Pt | Arbutin 6-phosphate [extracellular space] <=> Arbutin 6-phosphate [cytosol] | several | - | - | -
ARBTpts: Arbutin transport via PEPPyr PTS | Arbutin [extracellular space] + Phosphoenolpyruvate [cytosol] => Arbutin 6-phosphate [cytosol] + Pyruvate [cytosol] | several | - | k141_59_62 | -
ARBt2r: L-arabinose transport via proton symport | L-Arabinose [extracellular space] + H+ [extracellular space] => L-Arabinose [cytosol] + H+ [cytosol] | several | - | k141_23_205 | -
ASPabc: L-aspartate transport via ABC system | L-Aspartate [extracellular space] + ATP [cytosol] + H2O [cytosol] => ADP [cytosol] + L-Aspartate [cytosol] + H+ [cytosol] + Phosphate [cytosol] | several | 3.6.3.21 | k141_23_493 or k141_58_131 or k141_70_161 | -
CA2abc1: Calcium efflux  via ABC system | ATP [cytosol] + Calcium [cytosol] + H2O [cytosol] => ADP [cytosol] + Calcium [extracellular space] + H+ [cytosol] + Phosphate [cytosol] | several | 3.6.3.8 | k141_37_12 | -
CD2abc1: Cadmium transport out via ABC system | ATP [cytosol] + Cadmium [cytosol] + H2O [cytosol] => ADP [cytosol] + Cadmium [extracellular space] + H+ [cytosol] + Phosphate [cytosol] | several | 3.6.3.3, 3.6.3.46 | k141_23_198 or k141_23_93 | -
CD2t4: Cadminum transport out via antiport | Cadmium [cytosol] + H+ [extracellular space] + Potassium [extracellular space] => Cadmium [extracellular space] + H+ [cytosol] + Potassium [cytosol] | several | - | k141_23_34 | -
CHLabc: Choline transport via ABC system | ATP [cytosol] + Choline [extracellular space] + H2O [cytosol] => ADP [cytosol] + Choline [cytosol] + H+ [cytosol] + Phosphate [cytosol] | several | - | k141_12_19 or k141_58_62 | -
CYSabc: L-cysteine transport via ABC system | ATP [cytosol] + L-Cysteine [extracellular space] + H2O [cytosol] => ADP [cytosol] + L-Cysteine [cytosol] + H+ [cytosol] + Phosphate [cytosol] | several | 3.6.3.21 | k141_23_493 or k141_44_202 or k141_58_131 | -
Clt: Major Facilitator(MFS) TCDB:2.A.1.14.6 | Chloride [extracellular space] <=> Chloride [cytosol] | several | - | k141_12_84 | -
DALAt2r: D-alanine transport via proton symport | D-Alanine [extracellular space] + H+ [extracellular space] => D-Alanine [cytosol] + H+ [cytosol] | several | - | k141_23_233 | -
DDCAt2pp: Dodecanoate transport via proton symport | Dodecanoate (n-C12:0) [periplasm] + H+ [periplasm] => Dodecanoate (n-C12:0) [cytosol] + H+ [cytosol] | several | - | - | -
DHAt: Dihydroxyacetone transport via facilitated diffusion | Dihydroxyacetone [extracellular space] <=> Dihydroxyacetone [cytosol] | several | - | k141_24_77 | -
DIACTt: Diacetyl diffusion | Diacetyl [cytosol] <=> Diacetyl [extracellular space] | several | - | - | -
DSERt2: D-serine transport via proton symport | H+ [extracellular space] + D-Serine [extracellular space] => H+ [cytosol] + D-Serine [cytosol] | several | - | k141_23_233 | -
ETHAt6: Ethanolamine transport inout via proton symport | Ethanolamine [extracellular space] + H+ [extracellular space] => Ethanolamine [cytosol] + H+ [cytosol] | several | - | - | -
FE2abc: Iron (II) transport via ABC system | ATP [cytosol] + Fe2+ [extracellular space] + H2O [cytosol] => ADP [cytosol] + Fe2+ [cytosol] + H+ [cytosol] + Phosphate [cytosol] | several | - | k141_23_354 or k141_59_44 | -
FE3abc: Iron (III) transport via ABC system | ATP [cytosol] + Iron (Fe3+) [extracellular space] + H2O [cytosol] => ADP [cytosol] + Iron (Fe3+) [cytosol] + H+ [cytosol] + Phosphate [cytosol] | several | 3.6.3.30 | k141_23_354 or k141_23_355 or k141_23_88 or k141_24_202 or (k141_23_354 and k141_23_355) or (k141_23_355 and k141_24_202) or (k141_25_19 and k141_58_131) | -
FEDCabc: Iron  III  dicitrate transport via ABC system | ATP [cytosol] + 2 Citrate [extracellular space] + Iron (Fe3+) [extracellular space] + H2O [cytosol] => ADP [cytosol] + 2 Citrate [cytosol] + Iron (Fe3+) [cytosol] + H+ [cytosol] + Phosphate [cytosol] | several | - | k141_23_355 or k141_23_399 or (k141_23_355 and k141_23_88) | -
FORt2: Formate transport in via proton symport | Formate [extracellular space] + H+ [extracellular space] => Formate [cytosol] + H+ [cytosol] | several | - | k141_44_169 | -
FRUpts: D-fructose transport via PEP:Pyr PTS | D-Fructose [extracellular space] + Phosphoenolpyruvate [cytosol] => D-Fructose 1-phosphate [cytosol] + Pyruvate [cytosol] | several | - | k141_59_62 | -
FRUt3: D-fructose transport in via proton symport (periplasm) | D-Fructose [periplasm] + H+ [periplasm] => D-Fructose [cytosol] + H+ [cytosol] | several | - | k141_23_205 | -
GALTpts: Galactitol transport via PEP:Pyr PTS | Galactitol [extracellular space] + Phosphoenolpyruvate [cytosol] => Galactitol 1-phosphate [cytosol] + Pyruvate [cytosol] | several | - | k141_59_62 | -
GALUR_Et: D-Galacturonate transport (transport mechanism unknown - evidence from biolog data) | D-Galacturonate [extracellular space] <=> D-Galacturonate [cytosol] | several | - | - | -
GALURt2r: D-galacturonate transport via proton symport, reversible | D-Galacturonate [extracellular space] + H+ [extracellular space] => D-Galacturonate [cytosol] + H+ [cytosol] | several | - | k141_24_17 | -
GALt2: D galactose transport in via proton symport | D-Galactose [extracellular space] + H+ [extracellular space] => D-Galactose [cytosol] + H+ [cytosol] | several | - | k141_23_205 or k141_45_19 | -
GAMpts: D-glucosamine transport via PEP:Pyr PTS | D-Glucosamine [extracellular space] + Phosphoenolpyruvate [cytosol] => D-Glucosamine 6-phosphate [cytosol] + Pyruvate [cytosol] | several | - | k141_59_62 | -
GLCURt2r: D-glucuronate transport via proton symport, reversible | D-Glucuronate [extracellular space] + H+ [extracellular space] => D-Glucuronate [cytosol] + H+ [cytosol] | several | - | k141_24_148 or k141_24_17 | -
GLCpts: D-glucose transport via PEP:Pyr PTS | D-Glucose [extracellular space] + Phosphoenolpyruvate [cytosol] => D-Glucose 6-phosphate [cytosol] + Pyruvate [cytosol] | several | - | k141_59_62 | -
GLNabc: L-glutamine transport via ABC system | ATP [cytosol] + L-Glutamine [extracellular space] + H2O [cytosol] => ADP [cytosol] + L-Glutamine [cytosol] + H+ [cytosol] + Phosphate [cytosol] | several | 3.6.3.21 | k141_23_493 or k141_44_202 or k141_46_5 or k141_58_131 or k141_70_161 | -
GLUCAN2abc: Glucan transport via ATP transporter | ATP [cytosol] + Beta-1,3/1,4-glucan (Barley, n=6, Glc beta1->3,4 Glc) [extracellular space] + H2O [cytosol] => ADP [cytosol] + Beta-1,3/1,4-glucan (Barley, n=6, Glc beta1->3,4 Glc) [cytosol] + H+ [cytosol] + Phosphate [cytosol] | several | - | - | -
GLUCANabc: Glucan transport via ATP transporter | ATP [cytosol] + Beta-1,3/1,4-glucan (Barley, n=4, Glc beta1->3,4 Glc) [extracellular space] + H2O [cytosol] => ADP [cytosol] + Beta-1,3/1,4-glucan (Barley, n=4, Glc beta1->3,4 Glc) [cytosol] + H+ [cytosol] + Phosphate [cytosol] | several | - | - | -
GLUabc: L-glutamate transport via ABC system | ATP [cytosol] + L-Glutamate [extracellular space] + H2O [cytosol] => ADP [cytosol] + L-Glutamate [cytosol] + H+ [cytosol] + Phosphate [cytosol] | several | 3.6.3.21 | k141_23_493 or k141_58_131 or k141_70_161 | -
GLY3Pt2: Glycerol 3 phosphate transport in via proton symport | Glycerol 3-phosphate [extracellular space] + H+ [extracellular space] => Glycerol 3-phosphate [cytosol] + H+ [cytosol] | several | - | k141_12_11 | -
GLYBabc: Glycine betaine transport via ABC system | ATP [cytosol] + Glycine betaine [extracellular space] + H2O [cytosol] => ADP [cytosol] + Glycine betaine [cytosol] + H+ [cytosol] + Phosphate [cytosol] | several | - | k141_12_19 or k141_23_88 or k141_25_19 or k141_58_62 | -
GLYC3Pt6: Glycerol-3-phosphate : phosphate antiporter | Glycerol 3-phosphate [extracellular space] + Phosphate [cytosol] => Glycerol 3-phosphate [cytosol] + Phosphate [extracellular space] | several | - | k141_12_11 | -
GLYabcpp: Glycine transport via ABC system | ATP [cytosol] + Glycine [periplasm] + H2O [cytosol] => ADP [cytosol] + Glycine [cytosol] + H+ [cytosol] + Phosphate [cytosol] | several | - | k141_25_19 or k141_70_161 | -
GTHRDt2_1: Glutathione transport | ATP [cytosol] + Reduced glutathione [extracellular space] + H2O [cytosol] => ADP [cytosol] + Reduced glutathione [cytosol] + H+ [cytosol] + Phosphate [cytosol] | several | - | k141_44_202 or k141_70_161 | -
H2St1: H2s transport (diffusion) | Hydrogen sulfide [cytosol] <=> Hydrogen sulfide [extracellular space] | several | - | none (spontaneous) | -
HDCAt2pp: Hexadecanoate transport via proton symport | H+ [periplasm] + Hexadecanoate (n-C16:0) [periplasm] => H+ [cytosol] + Hexadecanoate (n-C16:0) [cytosol] | several | - | - | -
HISabc: L-histidine transport via ABC system | ATP [cytosol] + H2O [cytosol] + L-Histidine [extracellular space] => ADP [cytosol] + H+ [cytosol] + L-Histidine [cytosol] + Phosphate [cytosol] | several | 3.6.3.21 | k141_12_15 or k141_23_493 or k141_58_131 | -
ILEabc: L-isoleucine transport via ABC system | ATP [cytosol] + H2O [cytosol] + L-Isoleucine [extracellular space] => ADP [cytosol] + H+ [cytosol] + L-Isoleucine [cytosol] + Phosphate [cytosol] | several | - | k141_23_493 or k141_25_19 or k141_58_131 | -
INSTabc: Inositol transport in via ABC transport | ATP [cytosol] + H2O [cytosol] + Myo-Inositol [extracellular space] => ADP [cytosol] + H+ [cytosol] + Myo-Inositol [cytosol] + Phosphate [cytosol] | several | - | k141_58_131 | -
INSTt2: Inositol transport in via proton symport | H+ [extracellular space] + Myo-Inositol [extracellular space] => H+ [cytosol] + Myo-Inositol [cytosol] | several | - | k141_23_205 | -
Kabc: Potassium ABC transporter | ATP [cytosol] + H2O [cytosol] + Potassium [extracellular space] => ADP [cytosol] + H+ [cytosol] + Potassium [cytosol] + Phosphate [cytosol] | several | 3.6.3.10, 3.6.3.12 | k141_23_197 or k141_23_198 or (k141_23_197 and k141_23_198) or (k141_23_197 and k141_23_198 and k141_23_199) | -
LEUabc: L-leucine transport via ABC system | ATP [cytosol] + H2O [cytosol] + L-Leucine [extracellular space] => ADP [cytosol] + H+ [cytosol] + L-Leucine [cytosol] + Phosphate [cytosol] | several | - | k141_23_493 or k141_25_19 or k141_58_131 | -
LEUt4rpp: L-leucine transport in via sodium symport | L-Leucine [periplasm] + Sodium [periplasm] <=> L-Leucine [cytosol] + Sodium [cytosol] | several | - | - | -
LMN2abc: Laminoribiose transport via ABC-transporter | ATP [cytosol] + H2O [cytosol] + Laminaribiose [extracellular space] => ADP [cytosol] + H+ [cytosol] + Laminaribiose [cytosol] + Phosphate [cytosol] | several | - | - | -
MALTpts: Maltose transport via PEP:Pyr PTS | Maltose [extracellular space] + Phosphoenolpyruvate [cytosol] => Maltose 6'-phosphate [cytosol] + Pyruvate [cytosol] | several | - | k141_59_62 | -
MALt10: Malate HNa lactate antiporter | 2 H+ [extracellular space] + L-Lactate [cytosol] + L-Malate [extracellular space] + Sodium [cytosol] => 2 H+ [cytosol] + L-Lactate [extracellular space] + L-Malate [cytosol] + Sodium [extracellular space] | several | - | k141_37_83 | -
MANTRabc: Mannotriose transport via ABC transporter | ATP [cytosol] + H2O [cytosol] + Mannotriose (beta-1,4) [extracellular space] => ADP [cytosol] + H+ [cytosol] + Mannotriose (beta-1,4) [cytosol] + Phosphate [cytosol] | several | - | - | -
MANpts: D-mannose transport via PEP:Pyr PTS | D-Mannose [extracellular space] + Phosphoenolpyruvate [cytosol] => D-Mannose 6-phosphate [cytosol] + Pyruvate [cytosol] | several | - | k141_59_62 | -
METDabc: D-methionine transport via ABC system | ATP [cytosol] + H2O [cytosol] + D-Methionine [extracellular space] => ADP [cytosol] + H+ [cytosol] + D-Methionine [cytosol] + Phosphate [cytosol] | several | - | k141_44_202 or k141_46_5 or k141_70_161 | -
METSabc: L methionine S oxide transport via ABC system | ATP [cytosol] + H2O [cytosol] + L Methionine S oxide [extracellular space] => ADP [cytosol] + H+ [cytosol] + L Methionine S oxide [cytosol] + Phosphate [cytosol] | several | - | k141_44_202 or k141_46_5 | -
METabc: L-methionine transport via ABC system | ATP [cytosol] + H2O [cytosol] + L-Methionine [extracellular space] => ADP [cytosol] + H+ [cytosol] + L-Methionine [cytosol] + Phosphate [cytosol] | several | - | k141_23_493 or k141_44_202 or k141_46_5 or k141_58_131 or k141_70_161 | -
MGt5: Magnesium transport in/out via permease (no H+) | Magnesium [cytosol] <=> Magnesium [extracellular space] | several | - | k141_25_86 or k141_46_257 or k141_58_105 | -
MNLpts: Mannitol transport via PEP:Pyr PTS | D-Mannitol [extracellular space] + Phosphoenolpyruvate [cytosol] => D-Mannitol 1-phosphate [cytosol] + Pyruvate [cytosol] | several | - | k141_59_60 or (k141_59_60 and k141_59_62) | -
MSO3abc: Methanesulfonate transport via ABC system | ATP [cytosol] + H2O [cytosol] + Methanesulfonate [extracellular space] => ADP [cytosol] + H+ [cytosol] + Methanesulfonate [cytosol] + Phosphate [cytosol] | several | - | k141_24_46 | -
NADHNQR: NADH: quinone oxidoreductas, NQR-type | 4 H+ [cytosol] + Sodium [cytosol] + NADH [cytosol] + Ubiquinone-8 [cytosol] => 3 H+ [periplasm] + Sodium [periplasm] + NAD+ [cytosol] + Ubiquinol-8 [cytosol] | several | - | k141_44_47 and k141_44_48 and k141_44_49 and k141_44_51 | -
NAt3_2: Sodium proton antiporter (H:NA is 2) | 2 H+ [extracellular space] + Sodium [cytosol] => 2 H+ [cytosol] + Sodium [extracellular space] | several | - | k141_23_463 or k141_66_19 or (k141_37_83 and k141_66_19) | -
OCDCAt2pp: Octadecanoate transport via proton symport | H+ [periplasm] + Octadecanoate (n-C18:0) [periplasm] => H+ [cytosol] + Octadecanoate (n-C18:0) [cytosol] | several | - | - | -
OCDCEAt2pp: Octadecenoate transport via proton symport | H+ [periplasm] + Octadecenoate (n-C18:1) [periplasm] => H+ [cytosol] + Octadecenoate (n-C18:1) [cytosol] | several | - | - | -
OXAt_1 | Oxalate [extracellular space] <=> Oxalate [cytosol] | several | - | - | -
PPANA: Inorganic diphosphatase (sodium translocation) | H2O [cytosol] + Sodium [cytosol] + Diphosphate [cytosol] => H+ [cytosol] + Sodium [extracellular space] + 2 Phosphate [cytosol] | several | - | k141_44_46 | -
PPAP_Et: Propanoyl phosphate transport (transport mechanism unknown - evidence from biolog data) | Propanoyl phosphate [extracellular space] <=> Propanoyl phosphate [cytosol] | several | - | - | -
PROabc: L-proline transport via ABC system | ATP [cytosol] + H2O [cytosol] + L-Proline [extracellular space] => ADP [cytosol] + H+ [cytosol] + Phosphate [cytosol] + L-Proline [cytosol] | several | - | k141_12_19 or k141_23_493 or k141_23_88 or k141_25_19 or k141_58_131 | -
PTRCabc: Putrescine transport via ABC system | ATP [cytosol] + H2O [cytosol] + Putrescine [extracellular space] => ADP [cytosol] + H+ [cytosol] + Phosphate [cytosol] + Putrescine [cytosol] | several | 3.6.3.31 | k141_12_19 or k141_44_202 or k141_44_79 or k141_59_34 | -
RAFFINt2: Raffinose transport in via proton symport | H+ [extracellular space] + Raffinose [extracellular space] => H+ [cytosol] + Raffinose [cytosol] | several | - | - | -
SERabcpp: L-serine transport via ABC system (periplasm) | ATP [cytosol] + H2O [cytosol] + L-Serine [periplasm] => ADP [cytosol] + H+ [cytosol] + Phosphate [cytosol] + L-Serine [cytosol] | several | - | k141_25_19 | -
SMIA2abc: Siderophore Mediated Iron Acquisition: Staphyloferrin B transport via ABC | ATP [cytosol] + H2O [cytosol] + Iron bound extracellular staphyloferrin A [extracellular space] => ADP [cytosol] + Fe2+ [cytosol] + H+ [cytosol] + Phosphate [cytosol] + Staphyloferrin A [cytosol] | several | - | k141_23_354 | -
SMIA1Eabc: Siderophore Mediated Iron Acquisition: Staphyloferrin A export | ATP [cytosol] + H2O [cytosol] + Staphyloferrin A [cytosol] => ADP [cytosol] + H+ [cytosol] + Phosphate [cytosol] + Staphyloferrin A [extracellular space] | several | - | k141_23_354 | -
SO4t2: Sulfate transport in via proton symport | H+ [extracellular space] + Sulfate [extracellular space] => H+ [cytosol] + Sulfate [cytosol] | several | - | k141_66_6 | -
SPMDabc: Spermidine transport via ABC system | ATP [cytosol] + H2O [cytosol] + Spermidine [extracellular space] => ADP [cytosol] + H+ [cytosol] + Phosphate [cytosol] + Spermidine [cytosol] | several | 3.6.3.31 | k141_44_202 or k141_44_79 | -
SUCpts: Sucrose transport via PEP:Pyr PTS | Phosphoenolpyruvate [cytosol] + Sucrose [extracellular space] => Pyruvate [cytosol] + Sucrose 6-phosphate [cytosol] | several | - | k141_59_62 | -
SULabc: Sulfate transport via ABC system | ATP [cytosol] + H2O [cytosol] + Sulfate [extracellular space] => ADP [cytosol] + H+ [cytosol] + Phosphate [cytosol] + Sulfate [cytosol] | several | 3.6.3.25 | k141_23_493 or k141_44_202 or k141_66_6 or (k141_23_493 and k141_66_6) | -
TARTR_D_Et: D-tartrate transport (transport mechanism unknown - evidence from biolog data) | D-tartrate [extracellular space] <=> D-tartrate [cytosol] | several | - | - | -
THMabc: Thiamine transport via ABC system | ATP [cytosol] + H2O [cytosol] + Thiamin [extracellular space] => ADP [cytosol] + H+ [cytosol] + Phosphate [cytosol] + Thiamin [cytosol] | several | - | k141_24_179 | -
TREpts: Trehalose transport via PEP:Pyr PTS | Phosphoenolpyruvate [cytosol] + Trehalose [extracellular space] => Pyruvate [cytosol] + Alpha,alpha'-Trehalose 6-phosphate [cytosol] | several | 2.7.1.69 | k141_59_62 | -
TSULabc: Thiosulfate transport via ABC system | ATP [cytosol] + H2O [cytosol] + Thiosulfate [extracellular space] => ADP [cytosol] + H+ [cytosol] + Phosphate [cytosol] + Thiosulfate [cytosol] | several | 3.6.3.25 | k141_23_493 and k141_66_6 | -
VALabc: L-valine transport via ABC system | ATP [cytosol] + H2O [cytosol] + L-Valine [extracellular space] => ADP [cytosol] + H+ [cytosol] + Phosphate [cytosol] + L-Valine [cytosol] | several | - | k141_23_493 or k141_25_19 or k141_58_131 | -
XYL3abc: Xylotriose ABC transport | ATP [cytosol] + H2O [cytosol] + Xylotriose [extracellular space] => ADP [cytosol] + H+ [cytosol] + Phosphate [cytosol] + Xylotriose [cytosol] | several | - | - | -
XYLANabc: Oligo-xylan ABC transport | ATP [cytosol] + H2O [cytosol] + Xylan (4 backbone units, 1 glcur side chain) [extracellular space] => ADP [cytosol] + H+ [cytosol] + Phosphate [cytosol] + Xylan (4 backbone units, 1 glcur side chain) [cytosol] | several | - | - | -
XYLBabc: Xylobiose ABC transport | ATP [cytosol] + H2O [cytosol] + Xylobiose [extracellular space] => ADP [cytosol] + H+ [cytosol] + Phosphate [cytosol] + Xylobiose [cytosol] | several | - | - | -
XYLabc: D-xylose transport via ABC system | ATP [cytosol] + H2O [cytosol] + D-Xylose [extracellular space] => ADP [cytosol] + H+ [cytosol] + Phosphate [cytosol] + D-Xylose [cytosol] | several | - | k141_46_5 | -
XYLt2: D-xylose transport in via proton symport | H+ [extracellular space] + D-Xylose [extracellular space] => H+ [cytosol] + D-Xylose [cytosol] | several | - | k141_23_205 or k141_45_19 | -
r0963: Facilitated diffusion | Folate [extracellular space] => Folate [cytosol] | several | - | - | -
ACTNabc: Acetoin transport via ABC system | R Acetoin [extracellular space] + ATP [cytosol] + H2O [cytosol] => R Acetoin [cytosol] + ADP [cytosol] + H+ [cytosol] + Phosphate [cytosol] | several | - | k141_58_131 or (k141_23_88 and k141_58_131 and k141_70_163) | -
ACTNabc1: Acetoin efflux  via ABC system | R Acetoin [cytosol] + ATP [cytosol] + H2O [cytosol] => R Acetoin [extracellular space] + ADP [cytosol] + H+ [cytosol] + Phosphate [cytosol] | several | - | k141_23_88 and k141_58_131 and k141_70_163 | -
COBALTt5: Cobalt (Co+2) transport via diffusion (extracellular to cytoplasm) | Co2+ [cytosol] <=> Co2+ [extracellular space] | several | - | k141_46_257 or k141_58_105 | -
COabc: Cobalt transport via ABC system | ATP [cytosol] + Co2+ [extracellular space] + H2O [cytosol] => ADP [cytosol] + Co2+ [cytosol] + H+ [cytosol] + Phosphate [cytosol] | several | - | k141_24_46 | -
Cuabc: Copper transport via ABC system | ATP [cytosol] + Copper [extracellular space] + H2O [cytosol] => ADP [cytosol] + Copper [cytosol] + H+ [cytosol] + Phosphate [cytosol] | several | 3.6.3.4 | k141_23_198 | -
Cut1: Copper export via ATPase | ATP [cytosol] + Copper [cytosol] + H2O [cytosol] => ADP [cytosol] + Copper [extracellular space] + H+ [cytosol] + Phosphate [cytosol] | several | 3.6.3.4 | k141_23_198 or k141_23_93 or (k141_23_198 and k141_23_93) | -
MNabc: Manganese transport via ABC system | ATP [cytosol] + H2O [cytosol] + Manganese [extracellular space] => ADP [cytosol] + H+ [cytosol] + Manganese [cytosol] + Phosphate [cytosol] | several | 3.6.3.35 | k141_14_52 or k141_24_202 or (k141_24_142 and k141_44_79) or (k141_24_142 and k141_24_201 and k141_24_202) | -
Mn2t | 2 H+ [extracellular space] + Manganese [cytosol] => 2 H+ [cytosol] + Manganese [extracellular space] | several | - | k141_26_2 | -
MNt2: Manganese transport in via proton symport | H+ [extracellular space] + Manganese [extracellular space] => H+ [cytosol] + Manganese [cytosol] | several | - | k141_26_2 | -
MOBDabc: Molybdate transport via ABC system | ATP [cytosol] + H2O [cytosol] + Molybdate [extracellular space] => ADP [cytosol] + H+ [cytosol] + Molybdate [cytosol] + Phosphate [cytosol] | several | 3.6.3.29 | k141_23_272 or k141_23_493 or k141_68_10 | -
MOBDabc_rev: T06232b | ATP [cytosol] + H2O [cytosol] + Molybdate [cytosol] => ADP [cytosol] + H+ [cytosol] + Molybdate [extracellular space] + Phosphate [cytosol] | several | 3.6.3.29 | k141_68_10 | -
NIabc: Nickel transport via ABC system | ATP [cytosol] + H2O [cytosol] + Nickel [extracellular space] => ADP [cytosol] + H+ [cytosol] + Nickel [cytosol] + Phosphate [cytosol] | several | 3.6.3.24 | k141_70_161 | -
NIt5: Nickel transport in/out via permease(noH+) | Nickel [cytosol] <=> Nickel [extracellular space] | several | - | k141_58_105 | -
ZN2t4: Zinc transport out via antiport | H+ [extracellular space] + Potassium [extracellular space] + Zinc [cytosol] => H+ [cytosol] + Potassium [cytosol] + Zinc [extracellular space] | several | - | k141_23_34 | -
ZNabc: Zinc transport via ABC system | ATP [cytosol] + H2O [cytosol] + Zinc [extracellular space] => ADP [cytosol] + H+ [cytosol] + Phosphate [cytosol] + Zinc [cytosol] | several | 3.6.3.5 | k141_24_142 or k141_24_202 or (k141_24_142 and k141_24_202) or (k141_24_142 and k141_24_201 and k141_24_202) | -

Genes: k141_59_62, k141_58_131, k141_23_88, k141_70_163, k141_23_493, k141_25_19, k141_23_205, k141_70_161, k141_37_12, k141_23_198, k141_23_93, k141_23_34, k141_12_19, k141_58_62, k141_46_257, k141_58_105, k141_24_46, k141_44_202, k141_12_84, k141_23_233, k141_24_77, k141_23_354, k141_59_44, k141_23_355, k141_24_202, k141_23_399, k141_44_169, k141_24_17, k141_45_19, k141_24_148, k141_46_5, k141_12_11, k141_12_15, k141_23_197, k141_23_199, k141_37_83, k141_25_86, k141_59_60, k141_14_52, k141_24_142, k141_44_79, k141_24_201, k141_26_2, k141_23_272, k141_68_10, k141_44_47, k141_44_48, k141_44_49, k141_44_51, k141_23_463, k141_66_19, k141_44_46, k141_59_34, k141_66_6, k141_24_179